# Fatty acid degradation - Escherichia coli APEC O1 (APEC)
KEGG pathway ecv00071
Organism: Escherichia coli APEC O1 (APEC) (Prokaryotes > Bacteria > Enterobacteria > Escherichia)
Projected from a reference pathway through KEGG orthologs, so not all of it need apply to this organism.
Class: Metabolism > Lipid metabolism

[beta-Oxidation (module M00087, complete in this genome)]
1) Palmitoyl-CoA => trans-Hexadec-2-enoyl-CoA. Palmitoyl-CoA + FAD <=> trans-Hexadec-2-enoyl-CoA + FADH2 (R01279, EC 1.3.99.-). Catalysed by acyl-CoA dehydrogenase: fadE (APECO1_1746).
2) trans-Hexadec-2-enoyl-CoA <=> (S)-3-Hydroxyhexadecanoyl-CoA. (S)-3-Hydroxyhexadecanoyl-CoA <=> trans-Hexadec-2-enoyl-CoA + H2O (R04738, EC 4.2.1.17). Catalysed by 3-hydroxyacyl-CoA dehydrogenase / enoyl-CoA hydratase / 3-hydroxybutyryl-CoA epimerase: APECO1_4225; 3-hydroxyacyl-CoA dehydrogenase / enoyl-CoA hydratase / 3-hydroxybutyryl-CoA epimerase / enoyl-CoA isomerase: fadB (APECO1_2611).
3) (S)-3-Hydroxyhexadecanoyl-CoA <=> 3-Oxopalmitoyl-CoA. (S)-3-Hydroxyhexadecanoyl-CoA + NAD+ <=> 3-Oxopalmitoyl-CoA + NADH + H+ (R04737, EC 1.1.1.35). Catalysed by 3-hydroxyacyl-CoA dehydrogenase / enoyl-CoA hydratase / 3-hydroxybutyryl-CoA epimerase: APECO1_4225; 3-hydroxyacyl-CoA dehydrogenase / enoyl-CoA hydratase / 3-hydroxybutyryl-CoA epimerase / enoyl-CoA isomerase: fadB.
4) 3-Oxopalmitoyl-CoA <=> Tetradecanoyl-CoA + Acetyl-CoA. Tetradecanoyl-CoA + Acetyl-CoA <=> CoA + 3-Oxopalmitoyl-CoA (R03991, EC 2.3.1.16). Catalysed by acetyl-CoA acyltransferase: fadA (APECO1_2612), yfcY (APECO1_4224).
5) Tetradecanoyl-CoA => trans-Tetradec-2-enoyl-CoA. Tetradecanoyl-CoA + FAD <=> trans-Tetradec-2-enoyl-CoA + FADH2 (R03990, EC 1.3.99.-). Catalysed by acyl-CoA dehydrogenase: fadE.
6) trans-Tetradec-2-enoyl-CoA <=> (S)-3-Hydroxytetradecanoyl-CoA. (S)-3-Hydroxytetradecanoyl-CoA <=> trans-Tetradec-2-enoyl-CoA + H2O (R04740, EC 4.2.1.17). Catalysed by 3-hydroxyacyl-CoA dehydrogenase / enoyl-CoA hydratase / 3-hydroxybutyryl-CoA epimerase: APECO1_4225; 3-hydroxyacyl-CoA dehydrogenase / enoyl-CoA hydratase / 3-hydroxybutyryl-CoA epimerase / enoyl-CoA isomerase: fadB.
7) (S)-3-Hydroxytetradecanoyl-CoA <=> 3-Oxotetradecanoyl-CoA. (S)-3-Hydroxytetradecanoyl-CoA + NAD+ <=> 3-Oxotetradecanoyl-CoA + NADH (R04739, EC 1.1.1.35). Catalysed by 3-hydroxyacyl-CoA dehydrogenase / enoyl-CoA hydratase / 3-hydroxybutyryl-CoA epimerase: APECO1_4225; 3-hydroxyacyl-CoA dehydrogenase / enoyl-CoA hydratase / 3-hydroxybutyryl-CoA epimerase / enoyl-CoA isomerase: fadB.
8) 3-Oxotetradecanoyl-CoA <=> Lauroyl-CoA + Acetyl-CoA. Lauroyl-CoA + Acetyl-CoA <=> CoA + 3-Oxotetradecanoyl-CoA (R03858, EC 2.3.1.16). Catalysed by acetyl-CoA acyltransferase: fadA, yfcY.
9) Lauroyl-CoA => 2-trans-Dodecenoyl-CoA. Lauroyl-CoA + FAD <=> 2-trans-Dodecenoyl-CoA + FADH2 (R03857, EC 1.3.99.-). Catalysed by acyl-CoA dehydrogenase: fadE.
10) 2-trans-Dodecenoyl-CoA <=> (S)-3-Hydroxydodecanoyl-CoA. (S)-3-Hydroxydodecanoyl-CoA <=> 2-trans-Dodecenoyl-CoA + H2O (R04170, EC 4.2.1.17). Catalysed by 3-hydroxyacyl-CoA dehydrogenase / enoyl-CoA hydratase / 3-hydroxybutyryl-CoA epimerase: APECO1_4225; 3-hydroxyacyl-CoA dehydrogenase / enoyl-CoA hydratase / 3-hydroxybutyryl-CoA epimerase / enoyl-CoA isomerase: fadB.
11) (S)-3-Hydroxydodecanoyl-CoA <=> 3-Oxododecanoyl-CoA. (S)-3-Hydroxydodecanoyl-CoA + NAD+ <=> 3-Oxododecanoyl-CoA + NADH + H+ (R04741, EC 1.1.1.35). Catalysed by 3-hydroxyacyl-CoA dehydrogenase / enoyl-CoA hydratase / 3-hydroxybutyryl-CoA epimerase: APECO1_4225; 3-hydroxyacyl-CoA dehydrogenase / enoyl-CoA hydratase / 3-hydroxybutyryl-CoA epimerase / enoyl-CoA isomerase: fadB.
12) 3-Oxododecanoyl-CoA <=> Decanoyl-CoA + Acetyl-CoA. Decanoyl-CoA + Acetyl-CoA <=> CoA + 3-Oxododecanoyl-CoA (R04742, EC 2.3.1.16). Catalysed by acetyl-CoA acyltransferase: fadA, yfcY.
13) Decanoyl-CoA => trans-Dec-2-enoyl-CoA. Decanoyl-CoA + FAD <=> trans-Dec-2-enoyl-CoA + FADH2 (R04754, EC 1.3.99.-). Catalysed by acyl-CoA dehydrogenase: fadE.
14) trans-Dec-2-enoyl-CoA <=> (S)-Hydroxydecanoyl-CoA. (S)-Hydroxydecanoyl-CoA <=> trans-Dec-2-enoyl-CoA + H2O (R04744, EC 4.2.1.17). Catalysed by 3-hydroxyacyl-CoA dehydrogenase / enoyl-CoA hydratase / 3-hydroxybutyryl-CoA epimerase: APECO1_4225; 3-hydroxyacyl-CoA dehydrogenase / enoyl-CoA hydratase / 3-hydroxybutyryl-CoA epimerase / enoyl-CoA isomerase: fadB.
15) (S)-Hydroxydecanoyl-CoA <=> 3-Oxodecanoyl-CoA. Reaction R04743. No gene is listed for this step.
16) 3-Oxodecanoyl-CoA <=> Octanoyl-CoA + Acetyl-CoA. Octanoyl-CoA + Acetyl-CoA <=> CoA + 3-Oxodecanoyl-CoA (R03778, EC 2.3.1.16). Catalysed by acetyl-CoA acyltransferase: fadA, yfcY.
17) Octanoyl-CoA => trans-Oct-2-enoyl-CoA. Octanoyl-CoA + FAD <=> trans-Oct-2-enoyl-CoA + FADH2 (R03777, EC 1.3.99.-). Catalysed by acyl-CoA dehydrogenase: fadE.
18) trans-Oct-2-enoyl-CoA <=> (S)-3-Hydroxyoctanoyl-CoA. (S)-3-Hydroxyoctanoyl-CoA <=> trans-Oct-2-enoyl-CoA + H2O (R04746, EC 4.2.1.17). Catalysed by 3-hydroxyacyl-CoA dehydrogenase / enoyl-CoA hydratase / 3-hydroxybutyryl-CoA epimerase: APECO1_4225; 3-hydroxyacyl-CoA dehydrogenase / enoyl-CoA hydratase / 3-hydroxybutyryl-CoA epimerase / enoyl-CoA isomerase: fadB.
19) (S)-3-Hydroxyoctanoyl-CoA <=> 3-Oxooctanoyl-CoA. (S)-3-Hydroxyoctanoyl-CoA + NAD+ <=> 3-Oxooctanoyl-CoA + NADH + H+ (R04745, EC 1.1.1.35). Catalysed by 3-hydroxyacyl-CoA dehydrogenase / enoyl-CoA hydratase / 3-hydroxybutyryl-CoA epimerase: APECO1_4225; 3-hydroxyacyl-CoA dehydrogenase / enoyl-CoA hydratase / 3-hydroxybutyryl-CoA epimerase / enoyl-CoA isomerase: fadB.
20) 3-Oxooctanoyl-CoA <=> Hexanoyl-CoA + Acetyl-CoA. Hexanoyl-CoA + Acetyl-CoA <=> CoA + 3-Oxooctanoyl-CoA (R04747, EC 2.3.1.16). Catalysed by acetyl-CoA acyltransferase: fadA, yfcY.
21) Hexanoyl-CoA => trans-Hex-2-enoyl-CoA. Hexanoyl-CoA + FAD <=> trans-Hex-2-enoyl-CoA + FADH2 (R04751, EC 1.3.99.-). Catalysed by acyl-CoA dehydrogenase: fadE.
22) trans-Hex-2-enoyl-CoA <=> (S)-Hydroxyhexanoyl-CoA. (S)-Hydroxyhexanoyl-CoA <=> trans-Hex-2-enoyl-CoA + H2O (R04749, EC 4.2.1.17). Catalysed by 3-hydroxyacyl-CoA dehydrogenase / enoyl-CoA hydratase / 3-hydroxybutyryl-CoA epimerase: APECO1_4225; 3-hydroxyacyl-CoA dehydrogenase / enoyl-CoA hydratase / 3-hydroxybutyryl-CoA epimerase / enoyl-CoA isomerase: fadB.
23) (S)-Hydroxyhexanoyl-CoA <=> 3-Oxohexanoyl-CoA. (S)-Hydroxyhexanoyl-CoA + NAD+ <=> 3-Oxohexanoyl-CoA + NADH + H+ (R04748, EC 1.1.1.35). Catalysed by 3-hydroxyacyl-CoA dehydrogenase / enoyl-CoA hydratase / 3-hydroxybutyryl-CoA epimerase: APECO1_4225; 3-hydroxyacyl-CoA dehydrogenase / enoyl-CoA hydratase / 3-hydroxybutyryl-CoA epimerase / enoyl-CoA isomerase: fadB.
24) 3-Oxohexanoyl-CoA <=> Butanoyl-CoA + Acetyl-CoA. Acetyl-CoA + Butanoyl-CoA <=> CoA + 3-Oxohexanoyl-CoA (R01177, EC 2.3.1.16, 2.3.1.9). Catalysed by acetyl-CoA C-acetyltransferase: yqeF (APECO1_3662), atoB (APECO1_4335); acetyl-CoA acyltransferase: fadA, yfcY.
25) Butanoyl-CoA => Crotonoyl-CoA. Butanoyl-CoA + FAD <=> FADH2 + Crotonoyl-CoA (R01175, EC 1.3.99.-). Catalysed by acyl-CoA dehydrogenase: fadE.
26) Crotonoyl-CoA <=> (S)-3-Hydroxybutanoyl-CoA. (S)-3-Hydroxybutanoyl-CoA <=> Crotonoyl-CoA + H2O (R03026, EC 4.2.1.17). Catalysed by 3-hydroxyacyl-CoA dehydrogenase / enoyl-CoA hydratase / 3-hydroxybutyryl-CoA epimerase: APECO1_4225; 3-hydroxyacyl-CoA dehydrogenase / enoyl-CoA hydratase / 3-hydroxybutyryl-CoA epimerase / enoyl-CoA isomerase: fadB.
27) (S)-3-Hydroxybutanoyl-CoA <=> Acetoacetyl-CoA. (S)-3-Hydroxybutanoyl-CoA + NAD+ <=> Acetoacetyl-CoA + NADH + H+ (R01975, EC 1.1.1.35). Catalysed by 3-hydroxyacyl-CoA dehydrogenase / enoyl-CoA hydratase / 3-hydroxybutyryl-CoA epimerase: APECO1_4225; 3-hydroxyacyl-CoA dehydrogenase / enoyl-CoA hydratase / 3-hydroxybutyryl-CoA epimerase / enoyl-CoA isomerase: fadB.
28) Acetoacetyl-CoA <=> Acetyl-CoA. 2 Acetyl-CoA <=> CoA + Acetoacetyl-CoA (R00238, EC 2.3.1.16, 2.3.1.9). Catalysed by acetyl-CoA C-acetyltransferase: yqeF, atoB; acetyl-CoA acyltransferase: fadA, yfcY.

[Further reactions]
Hexadecanoic acid <=> Palmitoyl-CoA. ATP + Hexadecanoic acid + CoA <=> AMP + Palmitoyl-CoA + Diphosphate (R01280, EC 6.2.1.3). Catalysed by long-chain-fatty-acid---CoA ligase: fadD (APECO1_863).
(S)-3-Hydroxybutanoyl-CoA <=> (R)-3-Hydroxybutanoyl-CoA (R03276, EC 5.1.2.3). Catalysed by 3-hydroxyacyl-CoA dehydrogenase / enoyl-CoA hydratase / 3-hydroxybutyryl-CoA epimerase: APECO1_4225; 3-hydroxyacyl-CoA dehydrogenase / enoyl-CoA hydratase / 3-hydroxybutyryl-CoA epimerase / enoyl-CoA isomerase: fadB.
Acyl-carrier protein + Long-chain fatty acid <=> Long-chain acyl-[acyl-carrier protein]. ATP + Long-chain fatty acid + Acyl-carrier protein <=> AMP + Diphosphate + Long-chain acyl-[acyl-carrier protein] (R01406, EC 6.2.1.20). Catalysed by acyl-[acyl-carrier-protein]-phospholipid O-acyltransferase / long-chain-fatty-acid--[acyl-carrier-protein] ligase: aas (APECO1_3670).
cis,cis-3,6-Dodecadienoyl-CoA <=> trans,cis-Lauro-2,6-dienoyl-CoA (R04756, EC 5.3.3.8). Catalysed by 3-hydroxyacyl-CoA dehydrogenase / enoyl-CoA hydratase / 3-hydroxybutyryl-CoA epimerase / enoyl-CoA isomerase: fadB.
Primary alcohol <=> Aldehyde. Primary alcohol + NAD+ <=> Aldehyde + NADH + H+ (R00623, EC 1.1.1.1). Catalysed by S-(hydroxymethyl)glutathione dehydrogenase / alcohol dehydrogenase: adhC (APECO1_1645); acetaldehyde dehydrogenase / alcohol dehydrogenase: adhE (APECO1_355); alcohol dehydrogenase, propanol-preferring: adhP (APECO1_614); alcohol dehydrogenase: yiaY (APECO1_2864).

[Modules complete in this genome]
beta-Oxidation, acyl-CoA synthesis (M00086)
beta-Oxidation (M00087)
